One subsystem of Path2Models BMID000000141652, a genome-scale metabolic model of Nitrobacter hamburgensis (strain X14 / DSM 10229): 31 reactions and 76 genes.
The model assigns no subsystems; reactions are grouped by the KEGG pathway of their KEGG reaction, so a group may be only a fragment of its pathway. Arrows are two-way because the pipeline did not curate directions.

1. D-fructose-1,6-bisphosphate D-glyceraldehyde-3-phosphate-lyase (glycerone-phosphate-forming), EC 4.1.2.13
   D-fructofuranose 1,6-bisphosphate(4-) <-> D-glyceraldehyde 3-phosphate + glycerone phosphate  (intracellular)
   Genes: Nham_3534 or Nham_3752 or Nham_4048 or MetaCyc_GHP7_3590_MONOMER or MetaCyc_GHP7_3813_MONOMER or MetaCyc_GHP7_4114_MONOMER
   KEGG R01068, R01070

2. ATP:D-fructose-6-phosphate 1-phosphotransferase, EC 2.7.1.11
   H(+) + D-fructofuranose 1,6-bisphosphate(4-) + ADP <-> ATP + beta-D-fructofuranose 6-phosphate(2-)  (intracellular)
   Genes: Nham_0911 or Nham_2308 or Nham_3754 or Nham_4046 or MetaCyc_GHP7_930_MONOMER
   KEGG R00756, R04779

3. D-Fructose-1,6-bisphosphate 1-phosphohydrolase, EC 3.1.3.11
   H2O + D-fructofuranose 1,6-bisphosphate(4-) <-> beta-D-fructofuranose 6-phosphate(2-) + phosphate  (intracellular)
   Genes: Nham_2308 or Nham_3754 or Nham_4046 or Nham_0911 or MetaCyc_GHP7_2348_MONOMER or MetaCyc_GHP7_3815_MONOMER or MetaCyc_GHP7_4112_MONOMER
   KEGG R00762, R04780

4. 3-Phosphoserine:2-oxoglutarate aminotransferase, EC 2.6.1.52
   2-oxoglutarate + O-phospho-L-serine <-> 3-phospho-hydroxypyruvate + L-glutamate  (intracellular)
   Genes: Nham_1118 or MetaCyc_GHP7_1137_MONOMER
   KEGG R04173

5. 3-Phospho-D-glycerate:NAD+ 2-oxidoreductase, EC 1.1.1.95
   H(+) + NADH(2-) + 3-phospho-hydroxypyruvate <-> 3-phospho-D-glycerate + NAD(+)  (intracellular)
   Genes: Nham_1119 or MetaCyc_GHP7_1138_MONOMER
   KEGG R01513

6. 2-Phospho-D-glycerate 2,3-phosphomutase, EC 5.4.2.1, 5.4.2.4
   3-phospho-D-glycerate <-> 2-phospho-D-glycerate  (intracellular)
   Genes: Nham_0159 or Nham_0769 or Nham_4366 or MetaCyc_GHP7_787_MONOMER or MetaCyc_GHP7_160_MONOMER
   KEGG R01518

7. 2-phospho-D-glycerate hydro-lyase (phosphoenolpyruvate-forming), EC 4.2.1.11
   H2O + phosphoenolpyruvate <-> 2-phospho-D-glycerate  (intracellular)
   Genes: Nham_1743 or MetaCyc_GHP7_1770_MONOMER
   KEGG R00658

8. ATP:(R)-glycerate 2-phosphotransferase, EC 2.7.1.165, 2.7.1.31
   H(+) + 2-phospho-D-glycerate + ADP <-> D-glycerate + ATP  (intracellular)
   Genes: MetaCyc_GHP7_671_MONOMER
   KEGG R08572

9. D-Glycerate:NAD+ 2-oxidoreductase, EC 1.1.1.26, 1.1.1.29, 1.1.1.79, 1.1.1.81
   H(+) + NADH(2-) + 3-hydroxypyruvate <-> D-glycerate + NAD(+)  (intracellular)
   Genes: Nham_0659 or Nham_0045
   KEGG R01388

10. (S)-malate:NAD+ oxidoreductase, EC 1.1.1.299, 1.1.1.37, 1.1.1.38
   H(+) + NADH(2-) + oxaloacetate <-> NAD(+) + (S)-malate  (intracellular)
   Genes: Nham_0545 or MetaCyc_GHP7_554_MONOMER
   KEGG R00342

11. (S)-Malate:CoA ligase (ADP-forming), EC 6.2.1.9
   CoA + ATP + (S)-malate <-> (S)-malyl-CoA + ADP + phosphate  (intracellular)
   Genes: MetaCyc_GHP7_553_MONOMER
   KEGG R01256

12. (3S)-3-carboxy-3-hydroxypropanoyl-CoA glyoxylate-lyase (acetyl-CoA-forming), EC 4.1.3.24
   acetyl-CoA(4-) + glyoxylate <-> (S)-malyl-CoA  (intracellular)
   Genes: MetaCyc_GHP7_2750_MONOMER
   KEGG R00473

13. Formate:NAD+ oxidoreductase, EC 1.2.1.2
   formate + NAD(+) <-> NADH(2-) + CO(2)  (intracellular)
   Genes: Nham_3127 or Nham_3128
   KEGG R00519

14. phosphate:oxaloacetate carboxy-lyase (adding phosphate;phosphoenolpyruvate-forming), EC 4.1.1.31
   H(+) + oxaloacetate + phosphate <-> CO(2) + H2O + phosphoenolpyruvate  (intracellular)
   Genes: Nham_2691 or Nham_0445
   KEGG R00345

15. carbon-monoxide,water:ferredoxin oxidoreductase, EC 1.2.7.4
   CO(2) + reduced ferredoxin <-> oxidized ferredoxin + H2O + carbon monoxide(1+)  (intracellular)
   Genes: Nham_1307 or Nham_1453 or Nham_1455 or Nham_2606 or Nham_2607
   KEGG R07157

16. carbon monoxide dehydrogenase/acetyl-CoA synthase (CODH/ACS), EC 1.2.7.4, 1.2.99.2, 2.1.1.245, 2.3.1.-, 2.3.1.169
   H(+) + acetyl-CoA(4-) + 5,6,7,8-tetrahydromethanopterin(3-) <-> CoA + 5-methyl-5,6,7,8-tetrahydromethanopterin + carbon monoxide(1+)  (intracellular)
   Genes: Nham_1307 or Nham_1453 or Nham_1455 or Nham_2606 or Nham_2607
   KEGG R09096

17. pyruvate:ferredoxin 2-oxidoreductase (CoA-acetylating), EC 1.2.7.-, 1.2.7.1
   H(+) + CO(2) + reduced ferredoxin + acetyl-CoA(4-) <-> CoA + oxidized ferredoxin + pyruvate  (intracellular)
   Genes: Nham_0537 or Nham_0889 or Nham_1749 or Nham_1750 or Nham_1751 or Nham_1752 or Nham_3107 or Nham_3108 or Nham_3109
   KEGG R01196

18. ATP:pyruvate,water phosphotransferase, EC 2.7.9.2
   H2O + pyruvate + ATP <-> 2 H(+) + AMP + phosphoenolpyruvate + phosphate  (intracellular)
   Genes: Nham_1218
   KEGG R00199

19. formate:NADP+ oxidoreductase, EC 1.2.1.2, 1.2.1.43
   formate + NADP(+) <-> CO(2) + NADPH  (intracellular)
   Genes: Nham_3127 or Nham_3128 or MetaCyc_GHP7_3177_MONOMER
   KEGG R00134

20. S-(hydroxymethyl)glutathione dehydrogenase, EC 1.-.-.-, 1.1.1.284
   H(+) + NADH(2-) + S-formylglutathionate(1-) <-> S-(hydroxymethyl)glutathione(1-) + NAD(+)  (intracellular)
   Genes: Nham_2168
   KEGG R06983

21. S-(hydroxymethyl)glutathione synthase, EC 4.4.1.22
   formaldehyde + glutathione <-> S-(hydroxymethyl)glutathione(1-)  (intracellular)
   KEGG R06982

22. methanol:NAD+ oxidoreductase, EC 1.1.1.244
   H(+) + NADH(2-) + formaldehyde <-> methanol + NAD(+)  (intracellular)
   Genes: Nham_0037 or Nham_0804 or Nham_0843 or Nham_0854 or Nham_0990
   KEGG R00605

23. methanol:ferricytochrome-c oxidoreductase, EC 1.1.2.7
   2 H(+) + 2 ferrocytochrome c + formaldehyde <-> methanol + 2 ferricytochrome c  (intracellular)
   Genes: Nham_0990 or Nham_0037 or Nham_0804 or Nham_0843 or Nham_0854
   KEGG R01146

24. Methanol:oxygen oxidereductase, EC 1.1.3.13
   hydrogen peroxide + formaldehyde <-> methanol + dioxygen  (intracellular)
   Genes: Nham_0037 or Nham_0804 or Nham_0843 or Nham_0854 or Nham_0990
   KEGG R00608

25. O-phospho-L-serine phosphohydrolase, EC 3.1.3.2, 3.1.3.26, 3.1.3.3, 3.1.3.8
   H2O + O-phospho-L-serine <-> L-serine + phosphate  (intracellular)
   Genes: Nham_2724 or MetaCyc_GHP7_2770_MONOMER
   KEGG R00582

26. L-Serine:glyoxylate aminotransferase, EC 2.6.1.45
   L-serine + glyoxylate <-> glycine + 3-hydroxypyruvate  (intracellular)
   Genes: Nham_2804 or Nham_1814 or MetaCyc_GHP7_2851_MONOMER
   KEGG R00588

27. 5,10-Methylenetetrahydrofolate:glycine hydroxymethyltransferase, EC 2.1.2.1
   (6R)-5,10-methylenetetrahydrofolate + H2O + glycine <-> L-serine + (6S)-5,6,7,8-tetrahydrofolate  (intracellular)
   Genes: Nham_1814 or Nham_1620 or MetaCyc_GHP7_1843_MONOMER
   KEGG R00945

28. 5,10-methylenetetrahydromethanopterin:glycine hydroxymethyltransferase, EC 2.1.2.-, 2.1.2.1
   H2O + glycine + 5,10-methylenetetrahydromethanopterin(3-) <-> L-serine + 5,6,7,8-tetrahydromethanopterin(3-)  (intracellular)
   Genes: Nham_1814
   KEGG R09099

29. acetyl-CoA:phosphate acetyltransferase, EC 2.3.1.8
   CoA + acetyl phosphate(2-) <-> acetyl-CoA(4-) + phosphate  (intracellular)
   Genes: Nham_0864 or MetaCyc_GHP7_883_MONOMER
   KEGG R00230

30. Acetate:CoA ligase (AMP-forming), EC 6.2.1.1
   diphosphate(3-) + AMP + acetyl-CoA(4-) <-> CoA + acetate + ATP  (intracellular)
   Genes: Nham_0558 or Nham_2555 or MetaCyc_GHP7_567_MONOMER
   KEGG R00235

31. ATP:acetate phosphotransferase, EC 2.7.2.1, 2.7.2.15
   acetyl phosphate(2-) + ADP <-> acetate + ATP  (intracellular)
   Genes: Nham_0865 or Nham_1895 or Nham_4372 or MetaCyc_GHP7_4438_MONOMER or MetaCyc_GHP7_1924_MONOMER or MetaCyc_GHP7_884_MONOMER
   KEGG R00315

Genes: Nham_3534, Nham_3752, Nham_4048, MetaCyc_GHP7_3590_MONOMER, MetaCyc_GHP7_3813_MONOMER, MetaCyc_GHP7_4114_MONOMER, Nham_1743, MetaCyc_GHP7_1770_MONOMER, Nham_0159, Nham_0769, Nham_4366, MetaCyc_GHP7_787_MONOMER, MetaCyc_GHP7_160_MONOMER, Nham_0911, Nham_2308, Nham_3754, Nham_4046, MetaCyc_GHP7_930_MONOMER, MetaCyc_GHP7_2348_MONOMER, MetaCyc_GHP7_3815_MONOMER, MetaCyc_GHP7_4112_MONOMER, Nham_0558, Nham_2555, MetaCyc_GHP7_567_MONOMER, Nham_0545, MetaCyc_GHP7_554_MONOMER, Nham_2804, Nham_1814, MetaCyc_GHP7_2851_MONOMER, Nham_1119, MetaCyc_GHP7_1138_MONOMER, Nham_1118, MetaCyc_GHP7_1137_MONOMER, Nham_2724, MetaCyc_GHP7_2770_MONOMER, Nham_1620, MetaCyc_GHP7_1843_MONOMER, Nham_0659, Nham_0045, Nham_0864, MetaCyc_GHP7_883_MONOMER, Nham_0865, Nham_1895, Nham_4372, MetaCyc_GHP7_4438_MONOMER, MetaCyc_GHP7_1924_MONOMER, MetaCyc_GHP7_884_MONOMER, Nham_2691, Nham_0445, Nham_3127, Nham_3128, Nham_1307, Nham_1453, Nham_1455, Nham_2606, Nham_2607, Nham_2168, Nham_0990, Nham_0037, Nham_0804, Nham_0843, Nham_0854, Nham_0537, Nham_0889, Nham_1749, Nham_1750, Nham_1751, Nham_1752, Nham_3107, Nham_3108, Nham_3109, Nham_1218, MetaCyc_GHP7_3177_MONOMER, MetaCyc_GHP7_553_MONOMER, MetaCyc_GHP7_2750_MONOMER, MetaCyc_GHP7_671_MONOMER

Subsystem: Methane metabolism